Aminoacyl-tRNA biosynthesis in Alteromonas macleodii AltDE1
Subsystem of Path2Models BMID000000142257, a genome-scale metabolic model of Alteromonas macleodii AltDE1. It holds 22 reactions and 25 genes.
The model assigns no subsystems; reactions are grouped by the KEGG pathway of their KEGG reaction, so a group may be only a fragment of its pathway. Arrows are two-way because the pipeline did not curate directions.

reaction | equation | compartment | EC | gene rule | PMID
MNXR55425_i: 10-Formyltetrahydrofolate:L-methionyl-tRNA N-formyltransferase | (6S)-5,6,7,8-tetrahydrofolate + N-formylmethionyl-tRNA(fMet) <-> 10-formyltetrahydrofolate(2-) + Met-tRNA(Met) | intracellular | 2.1.2.9 | amad1_00100 or amad1_01725 | -
MNXR48613_i: L-Methionine:tRNAMet ligase (AMP-forming) | H(+) + diphosphate(3-) + AMP + Met-tRNA(Met) <-> ATP + L-methionine zwitterion + tRNA(Met) | intracellular | 6.1.1.10 | amad1_12500 | -
MNXR48752_i: L-glutamate:tRNA(Glu) ligase (AMP-forming) | ATP + L-glutamate + tRNA(Glu) <-> diphosphate(3-) + AMP + L-glutamyl-tRNA(Glu) | intracellular | 6.1.1.17, 6.1.1.24 | amad1_07245 | -
MNXR48610_i: L-Isoleucine:tRNA(Ile) ligase (AMP-forming) | H(+) + diphosphate(3-) + AMP + L-isoleucyl-tRNA(Ile) <-> L-isoleucine zwitterion + ATP + tRNA(Ile) | intracellular | 6.1.1.5 | amad1_13565 | -
MNXR48605_i: L-Asparagine:tRNA(Asn) ligase (AMP-forming) | H(+) + diphosphate(3-) + AMP + Asn-tRNA(Asn) <-> L-asparagine zwitterion + ATP + tRNA(Asn) | intracellular | 6.1.1.22 | amad1_07130 | -
MNXR48609_i: L-Histidine:tRNA(His) ligase (AMP-forming) | H(+) + diphosphate(3-) + AMP + L-histidyl-tRNA(His) <-> L-histidine zwitterion + ATP + tRNA(His) | intracellular | 6.1.1.21 | amad1_13745 | -
MNXR48614_i: L-Phenylalanine:tRNA(Ala) ligase (AMP-forming) | H(+) + diphosphate(3-) + AMP + L-phenylalanyl-tRNA(Phe) <-> ATP + tRNA(Phe) + L-phenylalanine | intracellular | 6.1.1.20 | amad1_08310 or amad1_08315 | -
MNXR48603_i: L-Arginine:tRNA(Arg) ligase (AMP-forming) | 2 H(+) + diphosphate(3-) + AMP + Arg-tRNA(Arg) <-> ATP + L-argininium(1+) + tRNA(Arg) | intracellular | 6.1.1.19 | amad1_06260 | -
MNXR35885_i: L-Glutamine:tRNA(Gln) ligase (AMP-forming) | H(+) + diphosphate(3-) + AMP + Gln-tRNA(Gln) <-> ATP + L-glutamine zwitterion + tRNA(Gln) | intracellular | 6.1.1.18 | amad1_10380 | -
MNXR55176_i: L-Cysteine:tRNA(Cys) ligase (AMP-forming) | H(+) + ATP + L-cysteine zwitterion + tRNA(Cys) <-> diphosphate(3-) + AMP + L-cysteinyl-tRNA(Cys) | intracellular | 6.1.1.16 | amad1_12545 | -
MNXR48608_i: glycine:tRNA(Gly) ligase (AMP-forming) | H(+) + diphosphate(3-) + AMP + glycyl-tRNA(Gly) <-> glycine + ATP + tRNA(Gly) | intracellular | 6.1.1.14 | amad1_00035 or amad1_00040 | -
MNXR55086_i: L-Aspartate:tRNA(Asp) ligase (AMP-forming) | ATP + L-aspartate(1-) + tRNA(Asp) <-> diphosphate(3-) + AMP + L-aspartyl-tRNA(Asn) | intracellular | 6.1.1.12, 6.1.1.23 | amad1_06895 | -
MNXR48615_i: L-Serine:tRNA(Ser) ligase (AMP-forming) | H(+) + diphosphate(3-) + AMP + L-seryl-tRNA(Ser) <-> ATP + L-serine + tRNA(Ser) | intracellular | 6.1.1.11 | amad1_11060 | -
MNXR60695_i: L-serine:tRNASec ligase (AMP-forming) | H(+) + ATP + L-serine + tRNA(Sec) <-> diphosphate(3-) + AMP + L-seryl-tRNA(Sec) | intracellular | 6.1.1.11 | amad1_11060 | -
MNXR50045_i: L-Valine:tRNAVal ligase (AMP-forming) | H(+) + diphosphate(3-) + AMP + L-valyl-tRNA(Val) <-> L-valine zwitterion + ATP + tRNA(Val) | intracellular | 6.1.1.9 | amad1_15990 | -
MNXR39686_i: L-Alanine:tRNA(Ala) ligase (AMP-forming) | H(+) + diphosphate(3-) + AMP + Ala-tRNA(Ala) <-> ATP + L-alanine zwitterion + tRNA(Ala) | intracellular | 6.1.1.7 | amad1_05480 | -
MNXR55679_i: L-Lysine:tRNALys ligase (AMP-forming) | H(+) + ATP + L-lysinium(1+) + MNXM95609 <-> diphosphate(3-) + AMP + L-lysyl-tRNA(Lys) | intracellular | 6.1.1.6 | amad1_03245 or amad1_06330 | -
MNXR48611_i: L-Leucine:tRNA(Leu) ligase (AMP-forming) | H(+) + diphosphate(3-) + AMP + Leu-tRNA(Leu) <-> L-leucine zwitterion + ATP + tRNA(Leu) | intracellular | 6.1.1.4 | amad1_09785 | -
MNXR48616_i: L-Threonine:tRNA(Thr) ligase (AMP-forming) | H(+) + diphosphate(3-) + AMP + L-threonyl-tRNA(Thr) <-> L-threonine zwitterion + ATP + tRNA(Thr) | intracellular | 6.1.1.3 | amad1_08165 | -
MNXR48617_i: L-Tryptophan -tRNA(Trp) ligase (AMP-forming) | H(+) + diphosphate(3-) + AMP + L-tryptophyl-tRNA(Trp) <-> ATP + tRNA(Trp) + L-tryptophan zwitterion | intracellular | 6.1.1.2 | amad1_02260 | -
MNXR39679_i: L-Tyrosine:tRNA(Tyr) ligase (AMP-forming) | H(+) + diphosphate(3-) + AMP + L-tyrosyl-tRNA(Tyr) <-> ATP + L-tyrosine zwitterion + tRNA(Tyr) | intracellular | 6.1.1.1 | amad1_15770 | -
MNXR39691_i: L-proline:tRNA(Pro) ligase (AMP-forming) | H(+) + diphosphate(3-) + AMP + L-prolyl-tRNA(Pro) <-> L-proline + ATP + tRNA(Pro) | intracellular | 6.1.1.15 | amad1_13680 | -

Genes: amad1_00100, amad1_01725, amad1_07245, amad1_13565, amad1_07130, amad1_13745, amad1_08310, amad1_08315, amad1_06260, amad1_10380, amad1_12545, amad1_00035, amad1_00040, amad1_06895, amad1_11060, amad1_12500, amad1_15990, amad1_05480, amad1_03245, amad1_06330, amad1_09785, amad1_08165, amad1_02260, amad1_15770, amad1_13680